gluconeogenesis III in Acidaminococcus intestini
Subsystem of Generated by homology with MetaCyc database (JunGeng/Microbiota-D3), a genome-scale metabolic model of Acidaminococcus intestini. It holds 7 reactions and 9 genes.

1. glyceraldehyde-3-phosphate dehydrogenase;NAD-dependent glyceraldehyde-3-phosphate dehydrogenase;NAD+-dependent glyceraldehyde-3-phosphate dehydrogenase;glyceraldehyde 3-phosphate dehydrogenase, EC 1.2.1.12
   D-glyceraldehyde 3-phosphate + NAD+ + phosphate ⇌ 3-phospho-D-glyceroyl-phosphate + NADH + H+  (system)
   Genes: gap

2. phosphoglycerate kinase;3-phosphoglycerate kinase, EC 2.7.2.3
   ATP + 3-phospho-D-glycerate ⇌ ADP + 3-phospho-D-glyceroyl-phosphate  (system)
   Genes: tpiA

3. fructose-1,6-bisphosphatase;fructose 1,6-bisphosphatase;fructose-1,6-biphosphate phosphatase, EC 3.1.3.11
   beta-D-fructose 1,6-bisphosphate + H2O → beta-D-fructofuranose 6-phosphate + phosphate  (system)
   Genes: glpX

4. phosphohexose isomerase;phosphoglucose isomerase;glucose-6-phosphate isomerase;Glucose-6-phosphate isomerase;glucose 6-phosphate isomerase, EC 5.3.1.9
   D-glucose-6-phosphate ⇌ beta-D-fructofuranose 6-phosphate  (system)
   Genes: NQ562_RS08985

5. enolase;phosphoglycerate enolase;phosphopyruvate hydratase, EC 4.2.1.11
   2-phospho-D-glycerate ⇌ phosphoenolpyruvate + H2O  (system)
   Genes: eno

6. triose phosphate isomerase;D-glyceraldehyde-3-phosphate aldose-ketose-isomerase;triosephosphate isomerase;triose-phosphate isomerase, EC 5.3.1.1
   D-glyceraldehyde 3-phosphate ⇌ glycerone phosphate  (system)
   Genes: tpiA

7. pyruvate carboxylase, EC 6.4.1.1
   ATP + hydrogencarbonate + pyruvate → ADP + oxaloacetate + H+ + phosphate  (system)
   Genes: WP_009014766.1 or NQ562_RS06725 or WP_014128435.1 or WP_108911981.1

Genes: gap, glpX, eno, tpiA, WP_009014766.1, NQ562_RS06725, WP_014128435.1, WP_108911981.1, NQ562_RS08985